Pathway: Nitrogen cycle - Prosthecochloris sp. CIB 2401
KEGG pathway proc01310
Organism: Prosthecochloris sp. CIB 2401 (Prokaryotes > Bacteria > Chlorobiota > Prosthecochloris)
The steps and any description are KEGG's general ones. This genome's genes are matched to them by orthology.
Class: Pathway map

This map is essentially the same as map00910 Nitrogen metabolism, but an emphasis here is how chemical compounds are transformed as a biogeochemical cycle and how different microorganisms are involved in specific transformation processes represented by KEGG module M numbers. They include: nitrogen fixation of converting atmospheric nitrogen to ammonia by diazotrophs, such as Rhizobium and Klebsiella, nitrification or oxidation of ammonia to nitrite and nitrate by denitrifying bacteria, such as Nitrosospira, denitrification or reduction of nitrate ultimately to molecular nitrogen by denitrifying bacteria, such as Pseudomonas, dissimilatory nitrate reduction from nitrate to ammonia by many bacteria including Enterobacteria, and annamox or anaerobic ammonium oxidation for conversion of nitrite and ammonium ion directly to molecular nitrogen by certain Planctomycetota. In the nitrogen cycle, eukaryotes are involved only in the energy-consuming assimilatory nitrate reduction. More details of organism groups responsible for each transformation step can be viewed from Taxonomy mapping.

## Reactions
* Nitrogen => Ammonia. 16 ATP + Nitrogen + 8 Reduced ferredoxin + 8 H+ + 16 H2O <=> 16 Orthophosphate + 16 ADP + 8 Oxidized ferredoxin + 2 Ammonia + Hydrogen (R05185, EC 1.18.6.1). Catalysed by nitrogenase molybdenum-iron protein alpha chain: nifD_2 (Ptc2401_01796); nitrogenase iron protein NifH: nifH1_2 (Ptc2401_01799); nitrogenase molybdenum-iron protein beta chain: nifK_2 (Ptc2401_01795).

## Modules complete in this genome
* Nitrogen fixation, nitrogen => ammonia (M00175)
